BT_549_Zielinski_2017_core (PhysiCelldFBA/dfba_sbml_models): Transport, Mitochondrial
Organism: Homo sapiens
27 reactions and 22 genes.
The model file names no subsystems; reactions are grouped by the subsystem or pathway that their identifiers have in BiGG, VMH, KEGG or MetaCyc, so a group may be only a fragment of its pathway.

1. 3-methyl-2-oxobutanoate mitochondrial transport via proton symport (3MOBt2im)
   3-Methyl-2-oxobutanoate [cytosol] + H+ [cytosol] <-> 3-Methyl-2-oxobutanoate [mitochondrion] + H+ [mitochondrion]

2. 3-Methyl-2-oxopentanoate mitochondrial transport via proton symport (3MOPt2im)
   (S)-3-Methyl-2-oxopentanoate [cytosol] + H+ [cytosol] <-> (S)-3-Methyl-2-oxopentanoate [mitochondrion] + H+ [mitochondrion]

3. 4-methyl-2-oxopentanoate mitochondrial transport  via proton symport (4MOPt2im)
   4-Methyl-2-oxopentanoate [cytosol] + H+ [cytosol] <-> 4-Methyl-2-oxopentanoate [mitochondrion] + H+ [mitochondrion]

4. Acetoacetate mitochondrial transport via H+ symport (ACACt2m)
   Acetoacetate [cytosol] + H+ [cytosol] <-> Acetoacetate [mitochondrion] + H+ [mitochondrion]
   Genes: SLC16A1

5. O-acetylcarnintine transport into mitochondria via diffusion (ACRNtm)
   O-Acetylcarnitine [cytosol] -> O-Acetylcarnitine [mitochondrion]
   Genes: SLC25A20

6. arginine mitochondrial transport via ornithine carrier (ARGtm)
   L-Arginine [cytosol] + H+ [mitochondrion] <-> H+ [cytosol] + L-Arginine [mitochondrion]
   Genes: SLC25A2 or SLC25A15

7. L-asparagine transport, mitochondrial (ASNtm)
   L-Asparagine [cytosol] <-> L-Asparagine [mitochondrion]

8. aspartate-glutamate mitochondrial shuttle (ASPGLUm)
   L-Glutamate [cytosol] + H+ [cytosol] + L-Aspartate [mitochondrion] <-> L-Aspartate [cytosol] + L-Glutamate [mitochondrion] + H+ [mitochondrion]
   Genes: SLC25A12 or SLC25A13

9. L-glutamate reversible transport via proton symport, mitochondrial (GLUt2m)
   L-Glutamate [cytosol] + H+ [cytosol] <-> L-Glutamate [mitochondrion] + H+ [mitochondrion]
   Genes: SLC25A12 or SLC25A13 or SLC25A22 or SLC25A18

10. ADP/ATP transporter, mitochondrial (ATPtm), EC 2.7.4.6
   ADP [cytosol] + ATP [mitochondrion] <-> ATP [cytosol] + ADP [mitochondrion]
   Genes: SLC25A4 or SLC25A5 or SLC25A6

11. CO2 transport (diffusion), mitochondrial (CO2tm)
   CO2 [cytosol] <-> CO2 [mitochondrion]

12. L-carnitine transport out of mitochondria via diffusion (CRNtim)
   L-Carnitine [mitochondrion] <-> L-Carnitine [cytosol]
   Genes: SLC25A20

13. fumarate transport, mitochondrial (FUMtm)
   Fumarate [cytosol] + Phosphate [mitochondrion] <-> Phosphate [cytosol] + Fumarate [mitochondrion]
   Genes: SLC25A10

14. L-glutamine transport via electroneutral transporter (GLNtm)
   L-Glutamine [cytosol] <-> L-Glutamine [mitochondrion]

15. glycine passive transport to mitochondria (GLYtm)
   Glycine [cytosol] <-> Glycine [mitochondrion]

16. H2O transport, mitochondrial (H2Otm)
   H2O [cytosol] <-> H2O [mitochondrion]
   Genes: AQP8

17. Uncoupling protein (Htm)
   H+ [cytosol] <-> H+ [mitochondrion]
   Genes: UCP3 or UCP1 or UCP2 or UCP3 or SLC25A27 or SLC25A14 or SLC25A14

18. Lysine mitochondrial transport via ornithine carrier (LYStm)
   L-Lysine [cytosol] + H+ [mitochondrion] <-> H+ [cytosol] + L-Lysine [mitochondrion]
   Genes: SLC25A2 or SLC25A15

19. O2 transport (diffusion) (O2tm)
   O2 [cytosol] <-> O2 [mitochondrion]

20. ornithine mitochondrial transport via proton antiport (ORNt3m)
   H+ [cytosol] + Ornithine [mitochondrion] <-> Ornithine [cytosol] + H+ [mitochondrion]
   Genes: SLC25A2 or SLC25A15

21. ornithine mitochondrial transport exchange with citruline (ORNt4m)
   L-Citrulline [cytosol] + H+ [cytosol] + Ornithine [mitochondrion] <-> Ornithine [cytosol] + L-Citrulline [mitochondrion] + H+ [mitochondrion]
   Genes: SLC25A15 or SLC25A2

22. phosphatidylethanolamine scramblase (PE_HStm)
   phosphatidylethanolamine (homo sapiens) [cytosol] <-> phosphatidylethanolamine (homo sapiens) [mitochondrion]

23. L-proline transport, mitochondrial (PROtm)
   L-Proline [cytosol] <-> L-Proline [mitochondrion]

24. phosphatidylserine flippase (PSFLIPm)
   ATP [cytosol] + H2O [cytosol] + phosphatidylserine (homo sapiens) [cytosol] -> ADP [cytosol] + H+ [cytosol] + Phosphate [cytosol] + phosphatidylserine (homo sapiens) [mitochondrion]
   Genes: ATP8A1 or ATP10A

25. pyruvate mitochondrial transport via proton symport (PYRt2m)
   H+ [cytosol] + Pyruvate [cytosol] <-> H+ [mitochondrion] + Pyruvate [mitochondrion]
   Genes: SLC16A1

26. alpha-ketoglutarate/malate transporter (AKGMALtm)
   L-Malate [cytosol] + 2-Oxoglutarate [mitochondrion] <-> 2-Oxoglutarate [cytosol] + L-Malate [mitochondrion]
   Genes: SLC25A11

27. citrate transport, mitochondrial (CITtam)
   Citrate [cytosol] + L-Malate [mitochondrion] <-> L-Malate [cytosol] + Citrate [mitochondrion]
   Genes: SLC25A1

Genes: SLC16A1, SLC25A20, SLC25A11, SLC25A2, SLC25A15, SLC25A12, SLC25A13, SLC25A4, SLC25A5, SLC25A6, SLC25A1, SLC25A10, SLC25A22, SLC25A18, AQP8, UCP3, UCP1, UCP2, SLC25A27, SLC25A14, ATP8A1, ATP10A